AGORA2 Salmonella enterica subsp enterica serovar Enteritidis str 648899 3 17: Steroid metabolism
Organism: Salmonella enterica subsp enterica serovar Enteritidis str 648899 3 17
4 reactions and 6 genes.

reaction | equation | compartment | EC | gene rule | PMID
3alpha,7alpha,24-trihydroxy-5beta-cholestanoyl-CoA oxidoreductase (NAD) | 25(S)-trihydroxycoprostanoyl-CoA + NAD+ ⇌ 3a,7a-Dihydroxy-5b-24-oxocholestanoyl-CoA + H+ + NADH | cytosol | - | SEEE9317_RS32985 or SEEE9317_RS35220 | -
cholesterol ester acylhydrolase | H2O + cholesterol ester ⇌ R total 2 position + cholesterol + H+ | cytosol | - | WP_000210984.1 | -
11-Deoxycorticosterone ketol-isomerase | 11-deoxycorticosterone ⇌ 20-Hydroxy-3-oxopregn-4-en-21-al | cytosol | - | SEEE9317_RS36165 or WP_000724134.1 | -
Steryl-Sulfatase | 3beta-hydroxyandrost-5-en-17-one 3-sulfate(1-) + H2O → 3beta-hydroxyandrost-5-en-17-one + H+ + sulfate | cytosol | 3.1.6.2 | SEEE9317_RS42410 | -